# Purine metabolism - Alteromonas macleodii Balearic Sea AD45
KEGG pathway amb00230
Organism: Alteromonas macleodii Balearic Sea AD45 (Prokaryotes > Bacteria > other Gammaproteobacteria > Alteromonas)
Derived from the reference map by orthology, which does not show that the pathway is active here.
Class: Metabolism > Nucleotide metabolism

## De novo purine biosynthesis, PRPP + glutamine => IMP (module M00048, complete in this genome)
Step 1: 5-Phospho-alpha-D-ribose 1-diphosphate + L-Glutamine => 5-Phosphoribosylamine. 5-Phosphoribosylamine + Diphosphate + L-Glutamate <=> L-Glutamine + 5-Phospho-alpha-D-ribose 1-diphosphate + H2O (R01072, EC 2.4.2.14). Catalysed by amidophosphoribosyltransferase: AMBAS45_12215.
Step 2: 5-Phosphoribosylamine => 5'-Phosphoribosylglycinamide. ATP + 5-Phosphoribosylamine + Glycine <=> ADP + Orthophosphate + 5'-Phosphoribosylglycinamide (R04144, EC 6.3.4.13). Catalysed by phosphoribosylamine---glycine ligase: AMBAS45_19100.
Step 3: 5'-Phosphoribosylglycinamide => 5'-Phosphoribosyl-N-formylglycinamide. 10-Formyltetrahydrofolate + 5'-Phosphoribosylglycinamide <=> Tetrahydrofolate + 5'-Phosphoribosyl-N-formylglycinamide (R04325, EC 2.1.2.2). Catalysed by phosphoribosylglycinamide formyltransferase 1: AMBAS45_10680.
Step 4: 5'-Phosphoribosyl-N-formylglycinamide => 2-(Formamido)-N1-(5'-phosphoribosyl)acetamidine. ATP + 5'-Phosphoribosyl-N-formylglycinamide + L-Glutamine + H2O <=> ADP + Orthophosphate + 2-(Formamido)-N1-(5'-phosphoribosyl)acetamidine + L-Glutamate (R04463, EC 6.3.5.3). Catalysed by phosphoribosylformylglycinamidine synthase: AMBAS45_04820.
Step 5: 2-(Formamido)-N1-(5'-phosphoribosyl)acetamidine => Aminoimidazole ribotide. ATP + 2-(Formamido)-N1-(5'-phosphoribosyl)acetamidine <=> ADP + Orthophosphate + Aminoimidazole ribotide (R04208, EC 6.3.3.1). Catalysed by phosphoribosylformylglycinamidine cyclo-ligase: AMBAS45_10675.
Step 6: Aminoimidazole ribotide => 5-Carboxyamino-1-(5-phospho-D-ribosyl)imidazole. ATP + Aminoimidazole ribotide + HCO3- <=> ADP + Orthophosphate + 5-Carboxyamino-1-(5-phospho-D-ribosyl)imidazole (R07404, EC 6.3.4.18). Catalysed by 5-(carboxyamino)imidazole ribonucleotide synthase: AMBAS45_02340.
Step 7: 5-Carboxyamino-1-(5-phospho-D-ribosyl)imidazole <=> 1-(5-Phospho-D-ribosyl)-5-amino-4-imidazolecarboxylate (R07405, EC 5.4.99.18). Catalysed by 5-(carboxyamino)imidazole ribonucleotide mutase: AMBAS45_02335.
Step 8: 1-(5-Phospho-D-ribosyl)-5-amino-4-imidazolecarboxylate <=> 1-(5'-Phosphoribosyl)-5-amino-4-(N-succinocarboxamide)-imidazole. ATP + 1-(5-Phospho-D-ribosyl)-5-amino-4-imidazolecarboxylate + L-Aspartate <=> ADP + Orthophosphate + 1-(5'-Phosphoribosyl)-5-amino-4-(N-succinocarboxamide)-imidazole (R04591, EC 6.3.2.6). Catalysed by phosphoribosylaminoimidazole-succinocarboxamide synthase: AMBAS45_10605.
Step 9: 1-(5'-Phosphoribosyl)-5-amino-4-(N-succinocarboxamide)-imidazole <=> 1-(5'-Phosphoribosyl)-5-amino-4-imidazolecarboxamide. 1-(5'-Phosphoribosyl)-5-amino-4-(N-succinocarboxamide)-imidazole <=> Fumarate + 1-(5'-Phosphoribosyl)-5-amino-4-imidazolecarboxamide (R04559, EC 4.3.2.2). Catalysed by adenylosuccinate lyase: AMBAS45_09065.
Step 10: 1-(5'-Phosphoribosyl)-5-amino-4-imidazolecarboxamide => 1-(5'-Phosphoribosyl)-5-formamido-4-imidazolecarboxamide. 10-Formyltetrahydrofolate + 1-(5'-Phosphoribosyl)-5-amino-4-imidazolecarboxamide <=> Tetrahydrofolate + 1-(5'-Phosphoribosyl)-5-formamido-4-imidazolecarboxamide (R04560, EC 2.1.2.3). Catalysed by phosphoribosylaminoimidazolecarboxamide formyltransferase / IMP cyclohydrolase: AMBAS45_19090.
Step 11: 1-(5'-Phosphoribosyl)-5-formamido-4-imidazolecarboxamide <=> IMP. IMP + H2O <=> 1-(5'-Phosphoribosyl)-5-formamido-4-imidazolecarboxamide (R01127, EC 3.5.4.10). Catalysed by phosphoribosylaminoimidazolecarboxamide formyltransferase / IMP cyclohydrolase: AMBAS45_19090.

## Adenine ribonucleotide degradation, AMP => Urate (module M00958, complete in this genome)
Step 1: AMP => IMP. Reaction R00181. No gene is listed for this step.
Step 2: IMP => Inosine. IMP + H2O <=> Inosine + Orthophosphate (R01126, EC 3.1.3.5, 3.1.3.-). Catalysed by 5'-nucleotidase / UDP-sugar diphosphatase: AMBAS45_03065; GMP/IMP 5'-nucleotidase: AMBAS45_19245.
Step 3: From the substrate of step 1: AMP => Adenosine. AMP + H2O <=> Adenosine + Orthophosphate (R00183, EC 3.1.3.5). Catalysed by 5'-nucleotidase / UDP-sugar diphosphatase: AMBAS45_03065.
Step 4: Adenosine => Inosine. Adenosine + H2O <=> Inosine + Ammonia (R01560, EC 3.5.4.4). Catalysed by adenosine deaminase: AMBAS45_14175; purine-nucleoside/S-methyl-5'-thioadenosine phosphorylase / adenosine deaminase: AMBAS45_12855.
Step 5: Inosine <=> Hypoxanthine. Inosine + Orthophosphate <=> Hypoxanthine + alpha-D-Ribose 1-phosphate (R01863, EC 2.4.2.1). Catalysed by purine-nucleoside/S-methyl-5'-thioadenosine phosphorylase / adenosine deaminase: AMBAS45_12855; purine/pyrimidine-nucleoside phosphorylase: AMBAS45_05235.
Step 6: Hypoxanthine => Xanthine. Hypoxanthine + NAD+ + H2O <=> Xanthine + NADH + H+ (R01768, EC 1.17.1.4). Catalysed by xanthine dehydrogenase YagR molybdenum-binding subunit: AMBAS45_14075; xanthine dehydrogenase YagS FAD-binding subunit: AMBAS45_14070; xanthine dehydrogenase small subunit: AMBAS45_07695; xanthine dehydrogenase large subunit: AMBAS45_07690; xanthine dehydrogenase YagT iron-sulfur-binding subunit: AMBAS45_14065.
Step 7: Xanthine => Urate. Xanthine + NAD+ + H2O <=> Urate + NADH + H+ (R02103, EC 1.17.1.4). Catalysed by xanthine dehydrogenase YagR molybdenum-binding subunit: AMBAS45_14075; xanthine dehydrogenase YagS FAD-binding subunit: AMBAS45_14070; xanthine dehydrogenase small subunit: AMBAS45_07695; xanthine dehydrogenase large subunit: AMBAS45_07690; xanthine dehydrogenase YagT iron-sulfur-binding subunit: AMBAS45_14065.

## Guanine ribonucleotide biosynthesis, IMP => GDP,GTP (module M00050, complete in this genome)
Step 1: IMP => Xanthosine 5'-phosphate. IMP + NAD+ + H2O <=> Xanthosine 5'-phosphate + NADH + H+ (R01130, EC 1.1.1.205). Catalysed by IMP dehydrogenase: AMBAS45_13320.
Step 2: Xanthosine 5'-phosphate => GMP. ATP + Xanthosine 5'-phosphate + Ammonia <=> AMP + Diphosphate + GMP (R01230, EC 6.3.5.2). Catalysed by GMP synthase (glutamine-hydrolysing): guaA (AMBAS45_13315). Alternatively: ATP + Xanthosine 5'-phosphate + L-Glutamine + H2O <=> AMP + Diphosphate + GMP + L-Glutamate (R01231, EC 6.3.5.2). Catalysed by GMP synthase (glutamine-hydrolysing): guaA.
Step 3: GMP <=> GDP. ATP + GMP <=> ADP + GDP (R00332, EC 2.7.4.8). Catalysed by guanylate kinase: AMBAS45_00545.
Step 4: GDP <=> GTP. ATP + GDP <=> ADP + GTP (R00330, EC 2.7.4.6). Catalysed by nucleoside-diphosphate kinase: AMBAS45_13385.

## Adenine ribonucleotide biosynthesis, IMP => ADP,ATP (module M00049, complete in this genome)
Step 1: IMP => N6-(1,2-Dicarboxyethyl)-AMP. GTP + IMP + L-Aspartate <=> GDP + Orthophosphate + N6-(1,2-Dicarboxyethyl)-AMP (R01135, EC 6.3.4.4). Catalysed by adenylosuccinate synthase: AMBAS45_02395.
Step 2: N6-(1,2-Dicarboxyethyl)-AMP => AMP. N6-(1,2-Dicarboxyethyl)-AMP <=> Fumarate + AMP (R01083, EC 4.3.2.2). Catalysed by adenylosuccinate lyase: AMBAS45_09065.
Step 3: AMP <=> ADP. ATP + AMP <=> 2 ADP (R00127, EC 2.7.4.3). Catalysed by adenylate kinase: AMBAS45_12735.
Step 4: ADP <=> ATP. ATP + NDP <=> ADP + Nucleoside triphosphate (R00331, EC 2.7.4.6). Catalysed by nucleoside-diphosphate kinase: AMBAS45_13385.

## Deoxyribonucleotide biosynthesis, ADP/GDP/CDP/UDP => dATP/dGTP/dCTP/dUTP (module M00053, complete in this genome)
Step 1: ADP => dADP. dADP + Thioredoxin disulfide + H2O <=> Thioredoxin + ADP (R02017, EC 1.17.4.1). Catalysed by ribonucleoside-diphosphate reductase alpha chain: AMBAS45_10555; ribonucleoside-diphosphate reductase beta chain: nrdB (AMBAS45_10560).
Step 2: dADP <=> dATP. ATP + dADP <=> ADP + dATP (R01137, EC 2.7.4.6). Catalysed by nucleoside-diphosphate kinase: AMBAS45_13385.
Step 3: New starting compound: GDP => dGDP. dGDP + Thioredoxin disulfide + H2O <=> GDP + Thioredoxin (R02019, EC 1.17.4.1). Catalysed by ribonucleoside-diphosphate reductase alpha chain: AMBAS45_10555; ribonucleoside-diphosphate reductase beta chain: nrdB.
Step 4: dGDP <=> dGTP. ATP + dGDP <=> ADP + dGTP (R01857, EC 2.7.4.6). Catalysed by nucleoside-diphosphate kinase: AMBAS45_13385.
Step 5: New starting compound: CDP => dCDP. dCDP + Thioredoxin disulfide + H2O <=> Thioredoxin + CDP (R02024, EC 1.17.4.1). Catalysed by ribonucleoside-diphosphate reductase alpha chain: AMBAS45_10555; ribonucleoside-diphosphate reductase beta chain: nrdB.
Step 6: dCDP => dCTP. ATP + dCDP <=> ADP + dCTP (R02326, EC 2.7.4.6). Catalysed by nucleoside-diphosphate kinase: AMBAS45_13385.
Step 7: New starting compound: UDP => dUDP. dUDP + Thioredoxin disulfide + H2O <=> Thioredoxin + UDP (R02018, EC 1.17.4.1). Catalysed by ribonucleoside-diphosphate reductase alpha chain: AMBAS45_10555; ribonucleoside-diphosphate reductase beta chain: nrdB.
Step 8: dUDP => dUTP. ATP + dUDP <=> ADP + dUTP (R02331, EC 2.7.4.6). Catalysed by nucleoside-diphosphate kinase: AMBAS45_13385.

## Guanine ribonucleotide degradation, GMP => Urate (module M00959, complete in this genome)
Step 1: GMP => Guanosine. GMP + H2O <=> Guanosine + Orthophosphate (R01227, EC 3.1.3.5, 3.1.3.-). Catalysed by 5'-nucleotidase / UDP-sugar diphosphatase: AMBAS45_03065; GMP/IMP 5'-nucleotidase: AMBAS45_19245.
Step 2: Guanosine <=> Guanine. Guanosine + Orthophosphate <=> Guanine + alpha-D-Ribose 1-phosphate (R02147, EC 2.4.2.1). Catalysed by purine-nucleoside/S-methyl-5'-thioadenosine phosphorylase / adenosine deaminase: AMBAS45_12855; purine/pyrimidine-nucleoside phosphorylase: AMBAS45_05235.
Step 3: Guanine => Xanthine. Guanine + H2O <=> Xanthine + Ammonia (R01676, EC 3.5.4.3). Catalysed by guanine deaminase: AMBAS45_07670.
Step 4: Xanthine => Urate. Reaction R02103 (AMBAS45_14075, AMBAS45_14070, AMBAS45_07695, AMBAS45_07690, AMBAS45_14065), as in step 7 of module M00958.

## Purine degradation, xanthine => urea (module M00546, partly present)
Step 1: Xanthine => Urate. Reaction R02103 (AMBAS45_14075, AMBAS45_14070, AMBAS45_07695, AMBAS45_07690, AMBAS45_14065), as in step 7 of module M00958.
Step 2: Urate => 5-Hydroxyisourate. Reaction R02106 or R09514. No gene is listed for this step.
Step 3: 5-Hydroxyisourate => 5-Hydroxy-2-oxo-4-ureido-2,5-dihydro-1H-imidazole-5-carboxylate. 5-Hydroxyisourate + H2O <=> 5-Hydroxy-2-oxo-4-ureido-2,5-dihydro-1H-imidazole-5-carboxylate (R06601, EC 3.5.2.17). Catalysed by 5-hydroxyisourate hydrolase: AMBAS45_07675.
Step 4: 5-Hydroxy-2-oxo-4-ureido-2,5-dihydro-1H-imidazole-5-carboxylate => (S)-Allantoin. 5-Hydroxy-2-oxo-4-ureido-2,5-dihydro-1H-imidazole-5-carboxylate <=> (S)-Allantoin + CO2 (R06604, EC 4.1.1.97). Catalysed by 2-oxo-4-hydroxy-4-carboxy-5-ureidoimidazoline decarboxylase: AMBAS45_07680.
Step 5: (S)-Allantoin <=> Allantoate. (S)-Allantoin + H2O <=> Allantoate (R02425, EC 3.5.2.5). Catalysed by allantoinase: AMBAS45_07705.
Step 6: Allantoate <=> Urea. Reaction R02422. No gene is listed for this step.

## Further reactions
* D-Ribose 5-phosphate => 5-Phospho-alpha-D-ribose 1-diphosphate. ATP + D-Ribose 5-phosphate <=> AMP + 5-Phospho-alpha-D-ribose 1-diphosphate (R01049, EC 2.7.6.1). Catalysed by ribose-phosphate pyrophosphokinase: AMBAS45_07195.
* 1-(5'-Phosphoribosyl)-5-amino-4-imidazolecarboxamide <=> 5-Amino-4-imidazolecarboxyamide. 1-(5'-Phosphoribosyl)-5-amino-4-imidazolecarboxamide + Diphosphate <=> 5-Amino-4-imidazolecarboxyamide + 5-Phospho-alpha-D-ribose 1-diphosphate (R04378, EC 2.4.2.7). Catalysed by adenine phosphoribosyltransferase: AMBAS45_12775.
* AMP => Adenine. AMP + H2O <=> Adenine + D-Ribose 5-phosphate (R00182, EC 3.2.2.4). Catalysed by pyrimidine/purine-5'-nucleotide nucleosidase: AMBAS45_04630.
* Adenine => Hypoxanthine. Adenine + H2O <=> Hypoxanthine + Ammonia (R01244, EC 3.5.4.2). Catalysed by adenine deaminase: AMBAS45_07720.
* dAMP <=> dADP. ATP + dAMP <=> ADP + dADP (R01547, EC 2.7.4.3). Catalysed by adenylate kinase: AMBAS45_12735.
* dAMP <=> Deoxyadenosine. dAMP + H2O <=> Deoxyadenosine + Orthophosphate (R02088, EC 3.1.3.5, 3.1.3.89). Catalysed by 5'-deoxynucleotidase: AMBAS45_11230; 5'-nucleotidase / UDP-sugar diphosphatase: AMBAS45_03065.
* Deoxyadenosine => Deoxyinosine. Deoxyadenosine + H2O <=> Deoxyinosine + Ammonia (R02556, EC 3.5.4.4). Catalysed by adenosine deaminase: AMBAS45_14175.
* AMP <=> Adenine. AMP + Diphosphate <=> Adenine + 5-Phospho-alpha-D-ribose 1-diphosphate (R00190, EC 2.4.2.7). Catalysed by adenine phosphoribosyltransferase: AMBAS45_12775.
* Adenosine <=> Adenine. Adenosine + Orthophosphate <=> Adenine + alpha-D-Ribose 1-phosphate (R01561, EC 2.4.2.1). Catalysed by purine-nucleoside/S-methyl-5'-thioadenosine phosphorylase / adenosine deaminase: AMBAS45_12855; purine/pyrimidine-nucleoside phosphorylase: AMBAS45_05235.
* Xanthosine 5'-phosphate => Xanthosine. Xanthosine 5'-phosphate + H2O <=> Xanthosine + Orthophosphate (R02719, EC 3.1.3.5). Catalysed by 5'-nucleotidase / UDP-sugar diphosphatase: AMBAS45_03065.
* Xanthosine <=> Xanthine. Xanthosine + Orthophosphate <=> Xanthine + alpha-D-Ribose 1-phosphate (R02297, EC 2.4.2.1). Catalysed by purine/pyrimidine-nucleoside phosphorylase: AMBAS45_05235.
* Allantoate => (S)-Ureidoglycine. Allantoate + H2O <=> (S)-Ureidoglycine + Ammonia + CO2 (R02423, EC 3.5.3.9). Catalysed by allantoate deiminase: AMBAS45_07770.
* Oxamate => Oxalate + Ammonia. Oxamate + H2O <=> Oxalate + Ammonia (R11617, EC 3.5.1.126). Catalysed by oxamate amidohydrolase: AMBAS45_07785.
* (S)-Ureidoglycine => Glycine + Oxalureate. (S)-Ureidoglycine + Glyoxylate <=> Glycine + Oxalureate (R10908, EC 2.6.1.112). Catalysed by (S)-ureidoglycine---glyoxylate transaminase: AMBAS45_07775.
* P1,P4-Bis(5'-adenosyl)tetraphosphate => ADP. P1,P4-Bis(5'-adenosyl)tetraphosphate + H2O <=> 2 ADP (R00125, EC 3.6.1.41). Catalysed by bis(5'-nucleosyl)-tetraphosphatase (symmetrical): apaH (AMBAS45_03420).
* ATP => AMP. ATP + H2O <=> AMP + Diphosphate (R00087, EC 3.6.1.9). Catalysed by nucleoside triphosphate diphosphatase: AMBAS45_03505.
* ATP => 3',5'-Cyclic AMP. ATP <=> 3',5'-Cyclic AMP + Diphosphate (R00089, EC 4.6.1.1). Catalysed by adenylate cyclase: AMBAS45_09060; adenylate cyclase, class 1: AMBAS45_14030.
* 3',5'-Cyclic AMP => AMP. 3',5'-Cyclic AMP + H2O <=> AMP (R00191, EC 3.1.4.53). Catalysed by 3',5'-cyclic-AMP phosphodiesterase: AMBAS45_02920.
* dGTP => dGMP. dGTP + H2O <=> dGMP + Diphosphate (R01855, EC 3.6.1.-). Catalysed by XTP/dITP diphosphohydrolase: AMBAS45_04335.
* dGMP <=> Deoxyguanosine. dGMP + H2O <=> Deoxyguanosine + Orthophosphate (R01968, EC 3.1.3.5, 3.1.3.89). Catalysed by 5'-deoxynucleotidase: AMBAS45_11230; 5'-nucleotidase / UDP-sugar diphosphatase: AMBAS45_03065.
* dGMP <=> dGDP. ATP + dGMP <=> ADP + dGDP (R02090, EC 2.7.4.8). Catalysed by guanylate kinase: AMBAS45_00545.
* N6-Succino-2-amino-2'-deoxyadenylate => dZMP. N6-Succino-2-amino-2'-deoxyadenylate <=> dZMP + Fumarate (R12851, EC 4.3.2.2). Catalysed by adenylosuccinate lyase: AMBAS45_09065.
* dZMP => dZDP. dZMP + ATP <=> dZDP + ADP (R12852, EC 2.7.4.8). Catalysed by guanylate kinase: AMBAS45_00545.
* dZDP => dZTP. dZDP + ATP <=> dZTP + ADP (R12853, EC 2.7.4.6). Catalysed by nucleoside-diphosphate kinase: AMBAS45_13385.
* dGTP => Deoxyguanosine. dGTP + H2O <=> Deoxyguanosine + Triphosphate (R01856, EC 3.1.5.1). Catalysed by dGTPase: AMBAS45_11235.
* GTP => GMP. GTP + H2O <=> GMP + Diphosphate (R00426, EC 3.6.1.9). Catalysed by nucleoside triphosphate diphosphatase: AMBAS45_03505.
* GTP => Guanosine 3'-diphosphate 5'-triphosphate. ATP + GTP <=> AMP + Guanosine 3'-diphosphate 5'-triphosphate (R00429, EC 2.7.6.5). Catalysed by GTP pyrophosphokinase: relA (AMBAS45_03500); GTP diphosphokinase / guanosine-3',5'-bis(diphosphate) 3'-diphosphatase: AMBAS45_00555.
* Guanosine 3'-diphosphate 5'-triphosphate <=> Guanosine 3',5'-bis(diphosphate). Guanosine 3'-diphosphate 5'-triphosphate + H2O <=> Guanosine 3',5'-bis(diphosphate) + Orthophosphate (R03409, EC 3.6.1.11, 3.6.1.40). Catalysed by exopolyphosphatase / guanosine-5'-triphosphate,3'-diphosphate pyrophosphatase: AMBAS45_02300, AMBAS45_04020.
* Guanosine 3',5'-bis(diphosphate) <=> GDP. Guanosine 3',5'-bis(diphosphate) + H2O <=> GDP + Diphosphate (R00336, EC 3.1.7.2). Catalysed by GTP diphosphokinase / guanosine-3',5'-bis(diphosphate) 3'-diphosphatase: AMBAS45_00555.
* GTP => 3',5'-Cyclic GMP. GTP <=> 3',5'-Cyclic GMP + Diphosphate (R00434, EC 4.6.1.1). Catalysed by adenylate cyclase: AMBAS45_09060; adenylate cyclase, class 1: AMBAS45_14030.
* ITP => IDP. ITP + H2O <=> IDP + Orthophosphate (R00719, EC 3.6.1.73). Catalysed by inosine/xanthosine triphosphatase: AMBAS45_19240.
* IDP <=> ITP. ATP + IDP <=> ADP + ITP (R00722, EC 2.7.4.6). Catalysed by nucleoside-diphosphate kinase: AMBAS45_13385.
* ITP => IMP. ITP + H2O <=> IMP + Diphosphate (R00720, EC 3.6.1.66). Catalysed by XTP/dITP diphosphohydrolase: AMBAS45_04335; nucleoside triphosphate diphosphatase: AMBAS45_03505.
* ADP-ribose => D-Ribose 5-phosphate. ADP-ribose + H2O <=> AMP + D-Ribose 5-phosphate (R01054, EC 3.6.1.13, 3.6.1.-). Catalysed by ADP-ribose diphosphatase: AMBAS45_02910; ADP compounds hydrolase: nudE (AMBAS45_19250).
* alpha-D-Ribose 1-phosphate <=> D-Ribose 5-phosphate (R01057, EC 5.4.2.2). Catalysed by phosphoglucomutase: AMBAS45_07305.
* XTP => Xanthosine 5'-phosphate. XTP + H2O <=> Xanthosine 5'-phosphate + Diphosphate (R02720, EC 3.6.1.66). Catalysed by XTP/dITP diphosphohydrolase: AMBAS45_04335.
* dIDP <=> dITP. ATP + dIDP <=> ADP + dITP (R03530, EC 2.7.4.6). Catalysed by nucleoside-diphosphate kinase: AMBAS45_13385.
* dITP => 2'-Deoxyinosine 5'-phosphate. dITP + H2O <=> 2'-Deoxyinosine 5'-phosphate + Diphosphate (R03531, EC 3.6.1.66). Catalysed by XTP/dITP diphosphohydrolase: AMBAS45_04335.
* Sulfate => Adenylyl sulfate. ATP + Sulfate <=> Diphosphate + Adenylyl sulfate (R00529, EC 2.7.7.4). Catalysed by sulfate adenylyltransferase subunit 1: AMBAS45_05935; sulfate adenylyltransferase subunit 2: AMBAS45_05950.
* Adenylyl sulfate => 3'-Phosphoadenylyl sulfate. ATP + Adenylyl sulfate <=> ADP + 3'-Phosphoadenylyl sulfate (R00509, EC 2.7.1.25). Catalysed by adenylylsulfate kinase: AMBAS45_05945.

## Compounds on the reference map, across all species
ATP; ADP; CO2; Ammonia; AMP; GDP; Glycine; DNA; GTP; RNA; Glyoxylate; 3'-Phosphoadenylyl sulfate; Adenosine 3',5'-bisphosphate; Sulfate; L-Glutamine; ITP; Urea; IDP; D-Ribose 5-phosphate; 5-Phospho-alpha-D-ribose 1-diphosphate; IMP; dATP; GMP; Adenine; Carbamoyl phosphate; dADP; Oxalate; Adenosine; Adenylyl sulfate; Guanine; Hypoxanthine; dGTP; HCO3-; Inosine; ADP-ribose; Deoxyguanosine; dAMP; dGDP; dGMP; Urate; Xanthine; Guanosine; Allantoate; Deoxyadenosine; 3',5'-Cyclic AMP; (S)-Ureidoglycolate; alpha-D-Ribose 1-phosphate; Xanthosine 5'-phosphate; XTP; Oxalureate; 3',5'-Cyclic GMP; Guanosine 3',5'-bis(diphosphate); P1,P4-Bis(5'-adenosyl)tetraphosphate; P1,P4-Bis(5'-guanosyl) tetraphosphate; dIDP; dITP; 3'-AMP; Oxamate; Xanthosine; (S)-Ureidoglycine; (R)(-)-Allantoin; (S)-Allantoin; 2',3'-Cyclic AMP; N-Formiminoglycine; 5-Phosphoribosylamine; Aminoimidazole ribotide; Adenosine tetraphosphate; Inosine 5'-tetraphosphate; N6-(1,2-Dicarboxyethyl)-AMP; 5'-Phosphoribosylglycinamide; 5-Amino-4-imidazolecarboxyamide; 5'-Phosphoribosyl-N-formylglycinamide; P1,P4-Bis(5'-xanthosyl) tetraphosphate; Guanosine 3'-diphosphate 5'-triphosphate; 2-(Formamido)-N1-(5'-phosphoribosyl)acetamidine; 1-(5'-Phosphoribosyl)-5-amino-4-imidazolecarboxamide; 1-(5'-Phosphoribosyl)-5-formamido-4-imidazolecarboxamide; 1-(5-Phospho-D-ribosyl)-5-amino-4-imidazolecarboxylate; 1-(5'-Phosphoribosyl)-5-amino-4-(N-succinocarboxamide)-imidazole; 5-Aminoimidazole; Deoxyinosine; Urate-3-ribonucleoside; 5-Ureido-4-imidazole carboxylate; 5-Amino-4-imidazole carboxylate; Acetyl adenylate; Guanosine 3'-phosphate; 2',3'-Cyclic GMP; Imidazolone; 2'-Deoxyinosine 5'-phosphate; P1,P3-Bis(5'-adenosyl) triphosphate; 5'-Benzoylphosphoadenosine; 5'-Butyrylphosphoinosine; 5-Hydroxyisourate; 5-Hydroxy-2-oxo-4-ureido-2,5-dihydro-1H-imidazole-5-carboxylate; 5-Carboxyamino-1-(5-phospho-D-ribosyl)imidazole; N6-Succino-2-amino-2'-deoxyadenylate; dZMP; dZDP; dZTP; 8-Hydroxyadenine; 2,8-Dihydroxyadenine

## Modules complete in this genome
* De novo purine biosynthesis, PRPP + glutamine => IMP (M00048)
* Adenine ribonucleotide biosynthesis, IMP => ADP,ATP (M00049)
* Guanine ribonucleotide biosynthesis, IMP => GDP,GTP (M00050)
* Deoxyribonucleotide biosynthesis, ADP/GDP/CDP/UDP => dATP/dGTP/dCTP/dUTP (M00053)
* PRPP biosynthesis, ribose-5P => PRPP (M00005)
* Guanine ribonucleotide degradation, GMP => Urate (M00959)
* Adenine ribonucleotide degradation, AMP => Urate (M00958)

## Related pathways
* Pentose phosphate pathway; Arginine biosynthesis; Alanine, aspartate and glutamate metabolism; Glycine, serine and threonine metabolism; Histidine metabolism; Glyoxylate and dicarboxylate metabolism; Thiamine metabolism; Riboflavin metabolism; Folate biosynthesis
